Valine, leucine and isoleucine degradation - Mesomycoplasma hyorhinis DBS 1050
KEGG pathway mhv00280
Organism: Mesomycoplasma hyorhinis DBS 1050 (Prokaryotes > Bacteria > Mycoplasmatota > Mesomycoplasma)
Projected from a reference pathway through KEGG orthologs, so not all of it need apply to this organism.
Class: Metabolism > Amino acid metabolism

## Reactions
Enzyme N6-(dihydrolipoyl)lysine => Enzyme N6-(lipoyl)lysine. Enzyme N6-(dihydrolipoyl)lysine + NAD+ <=> Enzyme N6-(lipoyl)lysine + NADH + H+ (R07618, EC 1.8.1.4). Catalysed by dihydrolipoyl dehydrogenase: Q453_0009, lpdA (Q453_0584).
